SRR9220673.asm1 (Gibbons-Lab/2021_microbiome_course_data): Mannan Metabolism
Organism: an organism or community that the file does not name
7 reactions and 1 gene.
The model file names no subsystems; reactions are grouped by the subsystem or pathway that their identifiers have in BiGG, VMH, KEGG or MetaCyc, so a group may be only a fragment of its pathway.

- Galactomannan(n=4 repeat units mannose, alpha-1,4 man) + 3 H2O → D-Galactose + 3 D-Mannose in the cytosol. Hydrolysis of galactomannan, encoded by k141_72_2. MetaNetX MNXR99988.
- Galactomannan(n=6 repeat units mannose, alpha-1,4 man) + 5 H2O → 2 D-Galactose + 4 D-Mannose in the cytosol. Hydrolysis of galactomannan, encoded by k141_72_2. MetaNetX MNXR99990.
- Glucomannan (n=4 repeat units, glc beta-1,4 man) + 3 H2O → D-Glucose + 3 D-Mannose in the cytosol. Hydrolysis of glucomannan, encoded by k141_72_2. MetaNetX MNXR100181.
- Glucomannan (n=6 repeat units, glc beta-1,4 man) + 5 H2O → 2 D-Glucose + 4 D-Mannose in the cytosol. Hydrolysis of glucomannan, encoded by k141_72_2. MetaNetX MNXR100183.
- H2O + Mannotetraose → D-Mannose + Mannotriose (beta-1,4) in the cytosol. Mannase, encoded by k141_72_2. MetaNetX MNXR101388.
- H2O + Mannotriose (beta-1,4) → D-Mannose + Mannobiose (beta-1,4) in the cytosol. Mannase, encoded by k141_72_2. MetaNetX MNXR101387.
- H2O + Mannobiose (beta-1,4) → 2 D-Mannose in the cytosol. Mannase, encoded by k141_72_2. MetaNetX MNXR101386.